One subsystem of 1354.41 (emmamglass/PATHGENN), a genome-scale metabolic model of Enterococcus hirae: 15 reactions and 24 genes.
The model file names no subsystems; reactions are grouped by the subsystem or pathway that their identifiers have in BiGG, VMH, KEGG or MetaCyc, so a group may be only a fragment of its pathway.
Identifiers like ehr:EHR_09245 are KEGG genes, often of other species, which seem to stand in for this genome's matching genes.

reaction | equation | compartment | EC | gene rule | PMID
D-Glucoside glucohydrolase | D-Glucoside + H2O <-> D-Glucose + ROH | cytosol | 3.2.1.21 | ehr:EHR_09245 or ehr:EHR_10485 or pfla:Pflav_048140 or ehr:EHR_10940 or now:GBF35_11770 | -
Cellobiose Glucohydrolase | CELB + H2O <-> 2 beta-D-Glucose | cytosol | 3.2.1.21 | ehr:EHR_09245 or ehr:EHR_10485 or pfla:Pflav_048140 or ehr:EHR_10940 or now:GBF35_11770 | -
Isomaltose 6-alpha-D-glucanohydrolase | Brachiose + H2O <-> beta-D-Glucose + ALPHA-D-GLUCOSE | cytosol | 3.2.1.10 | cbe:Cbei_0735 | -
Maltose:phosphate 1-beta-D-glucosyltransferase | beta-D-Glucose 1-phosphate + ALPHA-D-GLUCOSE -> Maltose + Phosphate | cytosol | 2.4.1.8 | ehr:EHR_03430 | -
Protein-N(pai)-phosphohistidine:sugar N(pai)-phosphotransferase | Maltose + Protein N-pros-phosphohistidine <-> maltose-6-phosphate + Protein histidine | cytosol | 2.7.1.69 | ehr:EHR_03425 | -
R06212 | Sucrose + Protein N-pros-phosphohistidine <-> 6-Phosphosucrose + Protein histidine | cytosol | 2.7.1.69 | ehr:EHR_13550 or ehr:EHR_01315 or cck:Ccar_06595 | -
Beta-Fructofuranosidase | H2O + 6-Phosphosucrose <-> D-glucose-6-phosphate + D-Fructose | cytosol | 3.2.1.26 | ehr:EHR_13545 | -
rxn11965 | TRHL + Protein N-pros-phosphohistidine <-> Trehalose 6-phosphate + Protein histidine | cytosol | 2.7.1.69 | ehr:EHR_04100 | -
Alpha,Alpha-Trehalose-6-Phosphate Phosphoglucohydrolase | Trehalose 6-phosphate + H2O <-> ALPHA-D-GLUCOSE + 6-O-phosphonato-alpha-D-glucopyranose | cytosol | 3.2.1.122 | ehr:EHR_03275 | -
maltose glucohydrolase | H2O + Maltose <-> 2 ALPHA-D-GLUCOSE | cytosol | 3.2.1.20 | ehr:EHR_11860 | -
R06088 | H2O + Sucrose <-> ALPHA-D-GLUCOSE + FRUCTOSE | cytosol | 3.2.1.20, 3.2.1.26, 3.2.1.48 | ehr:EHR_11860 or ehr:EHR_13545 | -
Hexokinase | FRUCTOSE + ATP <-> ADP + H+ + 6-O-phosphonato-beta-D-fructofuranose | cytosol | 2.7.1.1, 2.7.1.4 | ehr:EHR_13555 or ehr:EHR_06535 | -
beta-D-Glucose 1-phosphate 1,6-phosphomutase | beta-D-Glucose 1-phosphate <-> beta-D-Glucose 6-phosphate | cytosol | 5.4.2.6 | ehr:EHR_01430 or ehr:EHR_03435 or trq:TRQ2_1566 | -
Udp-Glucuronate Decarboxylase | H+ + UDPglucuronate -> UDP-xylose + CO2 | cytosol | 4.1.1.35 | bvu:BVU_2952 | -
1,4-alpha-D-Glucan:orthophosphate alpha-D-glucosyltransferase | Amylose + Glucose-1-phosphate <-> Starch + Phosphate | cytosol | 2.4.1.1 | cpf:CPF_1087 or let:O77CONTIG1_04657 or theu:HPC62_18380 | -

Subsystem: Starch and sucrose metabolism